One subsystem of Helicobacter pylori 26695 (matthiaskoenig/cy3sbml), a genome-scale metabolic model of Helicobacter pylori 26695: 5 reactions and 6 genes.
The model file names no subsystems; reactions are grouped by the subsystem or pathway that their identifiers have in BiGG, VMH, KEGG or MetaCyc, so a group may be only a fragment of its pathway.

reaction | equation | compartment | EC | gene rule | PMID
phosphoglycerate dehydrogenase | NAD+ + 3-Phospho-D-glycerate → H+ + NADH + 3-Phosphohydroxypyruvate | cytosol | 1.1.1.95 | HP0096 and HP0397 | -
phosphoserine transaminase | L-Glutamate + 3-Phosphohydroxypyruvate → O-Phospho-L-serine + 2-Oxoglutarate | cytosol | 2.6.1.52 | HP0736 | -
phosphoserine phosphatase (L-serine) | H2O + O-Phospho-L-serine → L-Serine + Phosphate | cytosol | 3.1.3.3 | HP0652 | -
glycine hydroxymethyltransferase, reversible | L-Serine + 5,6,7,8-Tetrahydrofolate ⇌ 5,10-Methylenetetrahydrofolate + H2O + Glycine | cytosol | 2.1.2.1 | glyA | -
L-serine deaminase | L-Serine → Pyruvate + Ammonium | cytosol | 4.3.1.15, 4.3.1.17, 4.3.1.19 | HP0132 | -

Subsystem: Glycine and Serine Metabolism